One subsystem of AGORA2 Klebsiella pneumoniae subsp pneumoniae 12 3578, a genome-scale metabolic model of Klebsiella pneumoniae subsp pneumoniae 12 3578, version 2.01: 4 reactions.
Reactions are grouped by the subsystem they have in other AGORA2 strains.

reaction | equation | compartment | EC | gene rule | PMID
Benzoate Transport (Diffusion), periplasmatic | benzoate [periplasm] <=> benzoate [cytoplasm] | several | - | - | -
Mucolactone diffusion extracellular to periplasm | mucolactone [extracellular] <=> mucolactone [periplasm] | several | - | - | -
Mucolactone transport in via proton symport reversible periplasmatic | H+ [periplasm] + mucolactone [periplasm] <=> H+ [cytoplasm] + mucolactone [cytoplasm] | several | - | - | -
Trimethylamine N-oxide transport via proton symport, reversible, periplasmatic | H+ [periplasm] + Trimethylamine N-oxide [periplasm] <=> H+ [cytoplasm] + Trimethylamine N-oxide [cytoplasm] | several | - | - | -

Subsystem: Transport